Pathway: Metabolic pathways - Telmatherina bonti (part 2 of 4)
KEGG pathway tbt01100
Organism: Telmatherina bonti
Derived from the reference map by orthology, which does not show that the pathway is active here.
Only part of this genome's gene assignments is listed here.

Triacylglycerol biosynthesis (module M00089, partly present):
Step 3: Phosphatidate <=> 1,2-Diacyl-sn-glycerol. Phosphatidate + H2O <=> 1,2-Diacyl-sn-glycerol + Orthophosphate (R02239, EC 3.1.3.4). Catalysed by phospholipid phosphatase: LOC306758143 (306758143), plpp3 (306759408), plpp2b (306760015), LOC306764418 (306764418), ppap2d (306765509), plpp1a (306768410), LOC306772107 (306772107), LOC306774955 (306774955); phosphatidate phosphatase LPIN: lpin2 (306758296), lpin1a (306761861), lpin1b (306767875), LOC306770499 (306770499).
Step 4: 1,2-Diacyl-sn-glycerol <=> Triacylglycerol. Reaction R02251.

Phosphatidylcholine (PC) biosynthesis, choline => PC (module M00090, partly present):
Step 1: Choline <=> Choline phosphate. ATP + Choline <=> ADP + Choline phosphate (R01021, EC 2.7.1.32). Catalysed by choline/ethanolamine kinase: chka.
Step 2: Choline phosphate <=> CDP-choline. CTP + Choline phosphate <=> Diphosphate + CDP-choline (R01890, EC 2.7.7.15). Catalysed by choline-phosphate cytidylyltransferase: pcyt1aa (306758301), LOC306761287 (306761287), pcyt1ba (306770739).
Step 3: CDP-choline <=> Phosphatidylcholine. Reaction R01321.

Further reactions:
* Cholesterol <=> 7alpha-Hydroxycholesterol. Cholesterol + Oxygen + [Reduced NADPH---hemoprotein reductase] <=> 7alpha-Hydroxycholesterol + [Oxidized NADPH---hemoprotein reductase] + H2O (R01463, EC 1.14.14.23). Catalysed by cholesterol 7alpha-monooxygenase: cyp7a1 (306758590).
* 3-Hydroxypropionyl-CoA <=> Propenoyl-CoA. 3-Hydroxypropionyl-CoA <=> Propenoyl-CoA + H2O (R03045, EC 4.2.1.17). Catalysed by enoyl-CoA hydratase / 3-hydroxyacyl-CoA dehydrogenase / 3,2-trans-enoyl-CoA isomerase: ehhadh.
* Propanoyl-CoA <=> (S)-Methylmalonyl-CoA. ATP + Propanoyl-CoA + HCO3- <=> ADP + Orthophosphate + (S)-Methylmalonyl-CoA (R01859, EC 6.4.1.3). Catalysed by propionyl-CoA carboxylase beta subunit: pccb (306772895).
* (R)-Methylmalonyl-CoA <=> Succinyl-CoA (R00833, EC 5.4.99.2). Catalysed by methylmalonyl-CoA mutase: mmut (306767461).
* Fumarate <=> (S)-Malate. (S)-Malate <=> Fumarate + H2O (R01082, EC 4.2.1.2). Catalysed by fumarate hydratase, class II: fh (306759626).
* 14-Demethyllanosterol <=> 4alpha-Methylzymosterol-4-carboxylate. 14-Demethyllanosterol + 6 Ferrocytochrome b5 + 3 Oxygen + 6 H+ <=> 4alpha-Methylzymosterol-4-carboxylate + 6 Ferricytochrome b5 + 4 H2O (R07509, EC 1.14.18.9). Catalysed by methylsterol monooxygenase: msmo1 (306772439).
* 4alpha-Methylzymosterol <=> 4alpha-Carboxy-5alpha-cholesta-8,24-dien-3beta-ol. 4alpha-Methylzymosterol + 6 Ferrocytochrome b5 + 3 Oxygen + 6 H+ <=> 4alpha-Carboxy-5alpha-cholesta-8,24-dien-3beta-ol + 6 Ferricytochrome b5 + 4 H2O (R12403, EC 1.14.18.9). Catalysed by methylsterol monooxygenase: msmo1.
* OPC8-CoA <=> trans-2-Enoyl-OPC8-CoA. OPC8-CoA + FAD <=> trans-2-Enoyl-OPC8-CoA + FADH2 (R07888, EC 1.3.3.6). Catalysed by acyl-CoA oxidase: LOC306769469, LOC306769562, acox1.
* OPC6-CoA <=> trans-2-Enoyl-OPC6-CoA. OPC6-CoA + FAD <=> trans-2-Enoyl-OPC6-CoA + FADH2 (R07892, EC 1.3.3.6). Catalysed by acyl-CoA oxidase: LOC306769469, LOC306769562, acox1.
* OPC4-CoA <=> trans-2-Enoyl-OPC4-CoA. OPC4-CoA + FAD <=> trans-2-Enoyl-OPC4-CoA + FADH2 (R07896, EC 1.3.3.6). Catalysed by acyl-CoA oxidase: LOC306769469, LOC306769562, acox1.
* (GlcNAc)2 (Man)1 (PP-Dol)1 <=> (GlcNAc)2 (Man)2 (PP-Dol)1. GDP-D-mannose + G00003 <=> GDP + G00004 (R05973, EC 2.4.1.132). Catalysed by alpha-1,3/alpha-1,6-mannosyltransferase: alg2 (306756578).
* (GlcNAc)2 (Man)2 (PP-Dol)1 <=> (GlcNAc)2 (Man)3 (PP-Dol)1. GDP-D-mannose + G00004 <=> GDP + G00005 (R06238, EC 2.4.1.257). Catalysed by alpha-1,3/alpha-1,6-mannosyltransferase: alg2.
* Pyruvate <=> Oxaloacetate. ATP + Pyruvate + HCO3- <=> ADP + Orthophosphate + Oxaloacetate (R00344, EC 6.4.1.1). Catalysed by pyruvate carboxylase: pcxb (306769103).
* Isocitrate <=> cis-Aconitate. Isocitrate <=> cis-Aconitate + H2O (R01900, EC 4.2.1.3). Catalysed by aconitate hydratase: LOC306765408 (306765408), aco1 (306769339), aco2 (306771961).
* cis-Aconitate <=> Citrate. Citrate <=> cis-Aconitate + H2O (R01325, EC 4.2.1.3). Catalysed by aconitate hydratase: LOC306765408, aco1, aco2.
* D-Glyceraldehyde 3-phosphate <=> Glycerone phosphate (R01015, EC 5.3.1.1). Catalysed by triosephosphate isomerase (TIM): tpi1b (306756056), tpi1a (306769877).
* S-Methyl-5-thio-D-ribose 1-phosphate <=> S-Methyl-5-thio-D-ribulose 1-phosphate (R04420, EC 5.3.1.23). Catalysed by methylthioribose-1-phosphate isomerase: mri1 (306754291).
* 5-Phosphoribosylamine <=> 5'-Phosphoribosylglycinamide. ATP + 5-Phosphoribosylamine + Glycine <=> ADP + Orthophosphate + 5'-Phosphoribosylglycinamide (R04144, EC 6.3.4.13). Catalysed by phosphoribosylamine--glycine ligase / phosphoribosylglycinamide formyltransferase / phosphoribosylformylglycinamidine cyclo-ligase: gart (306774212).
* 5'-Phosphoribosylglycinamide <=> 5'-Phosphoribosyl-N-formylglycinamide. 10-Formyltetrahydrofolate + 5'-Phosphoribosylglycinamide <=> Tetrahydrofolate + 5'-Phosphoribosyl-N-formylglycinamide (R04325, EC 2.1.2.2). Catalysed by phosphoribosylamine--glycine ligase / phosphoribosylglycinamide formyltransferase / phosphoribosylformylglycinamidine cyclo-ligase: gart.
* 5'-Phosphoribosyl-N-formylglycinamide <=> 2-(Formamido)-N1-(5'-phosphoribosyl)acetamidine. ATP + 5'-Phosphoribosyl-N-formylglycinamide + L-Glutamine + H2O <=> ADP + Orthophosphate + 2-(Formamido)-N1-(5'-phosphoribosyl)acetamidine + L-Glutamate (R04463, EC 6.3.5.3). Catalysed by phosphoribosylformylglycinamidine synthase: pfas (306759944).
* 2-(Formamido)-N1-(5'-phosphoribosyl)acetamidine <=> Aminoimidazole ribotide. ATP + 2-(Formamido)-N1-(5'-phosphoribosyl)acetamidine <=> ADP + Orthophosphate + Aminoimidazole ribotide (R04208, EC 6.3.3.1). Catalysed by phosphoribosylamine--glycine ligase / phosphoribosylglycinamide formyltransferase / phosphoribosylformylglycinamidine cyclo-ligase: gart.
* (R)-Mevalonate <=> (R)-5-Phosphomevalonate. ATP + (R)-Mevalonate <=> ADP + (R)-5-Phosphomevalonate (R02245, EC 2.7.1.36). Catalysed by mevalonate kinase: mvk (306764369).
* 3-Phospho-D-glycerate <=> 2-Phospho-D-glycerate. 2-Phospho-D-glycerate <=> 3-Phospho-D-glycerate (R01518, EC 5.4.2.11). Catalysed by 2,3-bisphosphoglycerate-dependent phosphoglycerate mutase: LOC306762707 (306762707), pgam2 (306768818), pgam1b (306774544); bisphosphoglycerate/phosphoglycerate mutase: bpgm (306765622).
* Phosphoenolpyruvate <=> Pyruvate. ATP + Pyruvate <=> ADP + Phosphoenolpyruvate (R00200, EC 2.7.1.40). Catalysed by pyruvate kinase: pkma (306760263), LOC306763374 (306763374).
* (GlcNAc)1 (Man)1 (Ser/Thr)1 <=> O-mannose core M3. G13087 + UDP-N-acetyl-D-galactosamine <=> O-mannose core M3 + UDP (R12292, EC 2.4.1.313). Catalysed by beta-1,3-N-acetylgalactosaminyltransferase 2: b3galnt2 (306762148).
* Hydroxypyruvate <=> D-Glycerate. D-Glycerate + NAD+ <=> Hydroxypyruvate + NADH + H+ (R01388, EC 1.1.1.81). Catalysed by glyoxylate/hydroxypyruvate reductase: grhpra (306763663), grhprb (306774387).
* L-Glutamate <=> L-Glutamyl-tRNA(Glu). tRNA(Glu) + L-Glutamate + ATP <=> L-Glutamyl-tRNA(Glu) + Diphosphate + AMP (R05578, EC 6.1.1.17). Catalysed by glutamyl-tRNA synthetase: ears2 (306774596).
* Hydroxypyruvate <=> D-Glycerate. D-Glycerate + NADP+ <=> Hydroxypyruvate + NADPH + H+ (R01392, EC 1.1.1.79, 1.1.1.81). Catalysed by glyoxylate/hydroxypyruvate reductase: grhpra, grhprb.
* Glycine <=> Ammonia. Glycine + Tetrahydrofolate + NAD+ <=> 5,10-Methylenetetrahydrofolate + Ammonia + CO2 + NADH + H+ (R01221, EC 1.4.1.27). Catalysed by glycine cleavage system T protein (aminomethyltransferase): amt (306755072).
* Malonyl-[acp] methyl ester <=> 3-Ketoglutaryl-[acp] methyl ester. Malonyl-[acp] methyl ester + Malonyl-[acyl-carrier protein] <=> 3-Ketoglutaryl-[acp] methyl ester + CO2 + Acyl-carrier protein (R10115, EC 2.3.1.179). Catalysed by 3-oxoacyl-[acyl-carrier-protein] synthase II: oxsm.
* Glutaryl-[acp] methyl ester <=> 3-Ketopimeloyl-[acp] methyl ester. Glutaryl-[acp] methyl ester + Malonyl-[acyl-carrier protein] <=> 3-Ketopimeloyl-[acp] methyl ester + CO2 + Acyl-carrier protein (R10119, EC 2.3.1.179). Catalysed by 3-oxoacyl-[acyl-carrier-protein] synthase II: oxsm.
* Dodecanoyl-[acyl-carrier protein] <=> Dodecanoic acid. Dodecanoyl-[acyl-carrier protein] + H2O <=> Acyl-carrier protein + Dodecanoic acid (R04014, EC 3.1.2.21). Catalysed by medium-chain acyl-[acyl-carrier-protein] hydrolase: olah (306770268).
* Uridine <=> alpha-D-Ribose 1-phosphate. Uridine + Orthophosphate <=> Uracil + alpha-D-Ribose 1-phosphate (R01876, EC 2.4.2.3). Catalysed by uridine phosphorylase: upp1 (306755862), upp2 (306766860).
* 1-Phosphatidyl-D-myo-inositol <=> (GlcNAc)1 (Ino-P)1. UDP-N-acetyl-D-glucosamine + 1-Phosphatidyl-D-myo-inositol <=> UDP + G00143 (R05916, EC 2.4.1.198). Catalysed by phosphatidylinositol N-acetylglucosaminyltransferase subunit Q: pigq (306765078).
* (GlcNAc)1 (Ino-P)1 <=> (GlcN)1 (Ino-P)1. G00143 + H2O <=> G00144 + Acetate (R05917, EC 3.5.1.89). Catalysed by N-acetylglucosaminylphosphatidylinositol deacetylase: pigl (306761326).
* (GlcN)1 (Ino(acyl)-P)1 (Man)2 <=> (GlcN)1 (Ino(acyl)-P)1 (Man)2 (EtN)1 (P)1. G13128 + Phosphatidylethanolamine <=> G00148 + 1,2-Diacyl-sn-glycerol (R12351, EC 2.7.-.-). Catalysed by GPI ethanolamine phosphate transferase 1: pign (306770845).
* (GlcN)1 (Ino(acyl)-P)1 (Man)3 (EtN)1 (P)1 <=> (GlcN)1 (Ino(acyl)-P)1 (Man)3 (EtN)2 (P)2. Phosphatidylethanolamine + G00149 <=> 1,2-Diacyl-sn-glycerol + G13044 (R08107, EC 2.7.-.-). Catalysed by GPI ethanolamine phosphate transferase 2/3 subunit F: pigf (306771981).
* (GlcN)1 (Ino(acyl)-P)1 (Man)3 (EtN)2 (P)2 <=> (GlcN)1 (Ino(acyl)-P)1 (Man)3 (EtN)3 (P)3. Phosphatidylethanolamine + G13044 <=> 1,2-Diacyl-sn-glycerol + G13152 (R12702, EC 2.7.-.-). Catalysed by GPI ethanolamine phosphate transferase 2/3 subunit F: pigf.
* UDP-glucose <=> UDP-glucuronate. UDP-glucose + H2O + 2 NAD+ <=> UDP-glucuronate + 2 NADH + 2 H+ (R00286, EC 1.1.1.22). Catalysed by UDPglucose 6-dehydrogenase: ugdh (306754323).
* D-Glucuronate <=> L-Gulonate. L-Gulonate + NADP+ <=> D-Glucuronate + NADPH + H+ (R01481, EC 1.1.1.2). Catalysed by alcohol dehydrogenase (NADP+): akr1a1b (306759382), akr1a1a (306764655).
* D-Xylulose <=> D-Xylulose 5-phosphate. ATP + D-Xylulose <=> ADP + D-Xylulose 5-phosphate (R01639, EC 2.7.1.17). Catalysed by xylulokinase: xylb (306770847).
* L-Cystathionine <=> L-Homocysteine. L-Cystathionine + H2O <=> L-Homocysteine + Ammonia + Pyruvate (R01286, EC 4.4.1.13). Catalysed by kynurenine---oxoglutarate transaminase / cysteine-S-conjugate beta-lyase / glutamine---phenylpyruvate transaminase: LOC306759033 (306759033), kyat1 (306767971).
* (GlcA)2 (GlcN)1 (GlcNAc)1 (LIdoA)1 (S)3 <=> (GlcA)2 (GlcN)1 (GlcNAc)1 (S)3. G13035 + H2O <=> G13036 + L-Iduronic acid (R07813, EC 3.2.1.76). Catalysed by L-iduronidase: idua (306764828).
* (GlcA)2 (GlcN)1 (GlcNAc)1 (S)2 <=> (GlcA)2 (GlcNAc)2 (S)2. Acetyl-CoA + G13037 <=> CoA + G13038 (R07815, EC 2.3.1.78). Catalysed by heparan-alpha-glucosaminide N-acetyltransferase: LOC306762762 (306762762), hgsnat (306774664).
* 5-Carboxy-2-pentenoyl-CoA <=> (3S)-3-Hydroxyadipyl-CoA. 5-Carboxy-2-pentenoyl-CoA + H2O <=> (3S)-3-Hydroxyadipyl-CoA (R06942, EC 4.2.1.17). Catalysed by enoyl-CoA hydratase / 3-hydroxyacyl-CoA dehydrogenase / 3,2-trans-enoyl-CoA isomerase: ehhadh.
* (3S)-3-Hydroxyadipyl-CoA <=> 3-Oxoadipyl-CoA. (3S)-3-Hydroxyadipyl-CoA + NAD+ <=> 3-Oxoadipyl-CoA + NADH + H+ (R06941, EC 1.1.1.35). Catalysed by enoyl-CoA hydratase / 3-hydroxyacyl-CoA dehydrogenase / 3,2-trans-enoyl-CoA isomerase: ehhadh.
* Deamino-NAD+ <=> NAD+. ATP + Deamino-NAD+ + L-Glutamine + H2O <=> AMP + Diphosphate + NAD+ + L-Glutamate (R00257, EC 6.3.5.1). Catalysed by NAD+ synthase (glutamine-hydrolysing): nadsyn1 (306758079).
* 4-Methyl-2-oxopentanoate + Thiamin diphosphate <=> 3-Methyl-1-hydroxybutyl-ThPP + CO2 (R07601, EC 1.2.4.4). Catalysed by 2-oxoisovalerate dehydrogenase E1 component subunit alpha: bckdha (306760882).
* 3-Methyl-1-hydroxybutyl-ThPP + Enzyme N6-(lipoyl)lysine <=> [Dihydrolipoyllysine-residue (2-methylpropanoyl)transferase] S-(3-methylbutanoyl)dihydrolipoyllysine + Thiamin diphosphate (R07602, EC 1.2.4.4). Catalysed by 2-oxoisovalerate dehydrogenase E1 component subunit alpha: bckdha.
* 3-Methylglutaconyl-CoA <=> (S)-3-Hydroxy-3-methylglutaryl-CoA. (S)-3-Hydroxy-3-methylglutaryl-CoA <=> 3-Methylglutaconyl-CoA + H2O (R02085, EC 4.2.1.18). Catalysed by methylglutaconyl-CoA hydratase: auh (306768658).
* (6Z,9Z,12Z,15Z,18Z,21Z)-Tetracosahexaenoyl-CoA => (2E,6Z,9Z,12Z,15Z,18Z,21Z)-Tetracosaheptaenoyl-CoA. (6Z,9Z,12Z,15Z,18Z,21Z)-Tetracosahexaenoyl-CoA + Oxygen <=> (2E,6Z,9Z,12Z,15Z,18Z,21Z)-Tetracosaheptaenoyl-CoA + Hydrogen peroxide (R07934, EC 1.3.3.6). Catalysed by acyl-CoA oxidase: LOC306769469, LOC306769562, acox1.
* (6Z,9Z,12Z,15Z,18Z)-Tetracosapentaenoyl-CoA => (2E,6Z,9Z,12Z,15Z,18Z)-Tetracosahexaenoyl-CoA. (6Z,9Z,12Z,15Z,18Z)-Tetracosapentaenoyl-CoA + Oxygen <=> (2E,6Z,9Z,12Z,15Z,18Z)-Tetracosahexaenoyl-CoA + Hydrogen peroxide (R07950, EC 1.3.3.6). Catalysed by acyl-CoA oxidase: LOC306769469, LOC306769562, acox1.
* L-Citrulline + L-Aspartate <=> N-(L-Arginino)succinate. ATP + L-Citrulline + L-Aspartate <=> AMP + Diphosphate + N-(L-Arginino)succinate (R01954, EC 6.3.4.5). Catalysed by argininosuccinate synthase: ass1 (306768065).
* (R)-4'-Phosphopantothenoyl-L-cysteine <=> Pantetheine 4'-phosphate. (R)-4'-Phosphopantothenoyl-L-cysteine <=> Pantetheine 4'-phosphate + CO2 (R03269, EC 4.1.1.36). Catalysed by phosphopantothenoylcysteine decarboxylase: ppcdc (306762391).
* Acetate <=> Acetyl-CoA. ATP + Acetate + CoA <=> AMP + Diphosphate + Acetyl-CoA (R00235, EC 6.2.1.1). Catalysed by acetyl-CoA synthetase: acss2 (306754665), acss2l (306758226), LOC306767363 (306767363).
* L-Gulonate <=> L-Gulono-1,4-lactone. L-Gulono-1,4-lactone + H2O <=> L-Gulonate (R02933, EC 3.1.1.17). Catalysed by gluconolactonase: rgn (306774034).
* 2-Amino-3-carboxymuconate semialdehyde <=> 2-Aminomuconate semialdehyde. 2-Amino-3-carboxymuconate semialdehyde <=> 2-Aminomuconate semialdehyde + CO2 (R04323, EC 4.1.1.45). Catalysed by aminocarboxymuconate-semialdehyde decarboxylase: acmsd (306766116).
* 2-Aminomuconate semialdehyde <=> 2-Aminomuconate. 2-Aminomuconate semialdehyde + NAD+ + H2O <=> 2-Aminomuconate + H+ + NADH (R03889, EC 1.2.1.32). Catalysed by aminomuconate-semialdehyde dehydrogenase: aldh8a1 (306767198).
* IMP <=> Inosine. IMP + H2O <=> Inosine + Orthophosphate (R01126, EC 3.1.3.5). Catalysed by 5'-nucleotidase: nt5c2a, LOC306767050, nt5c2l1, nt5c1aa, nt5m, nt5c2b, LOC306772323.
* AMP <=> Adenosine. AMP + H2O <=> Adenosine + Orthophosphate (R00183, EC 3.1.3.5). Catalysed by 5'-nucleotidase: nt5c2a, LOC306767050, nt5c2l1, nt5c1aa, nt5m, nt5c2b, LOC306772323.
* Hypoxanthine <=> Xanthine. Hypoxanthine + NAD+ + H2O <=> Xanthine + NADH + H+ (R01768, EC 1.17.1.4). Catalysed by xanthine dehydrogenase/oxidase: xdh.
* Hypoxanthine <=> Xanthine. Hypoxanthine + Oxygen + H2O <=> Xanthine + Hydrogen peroxide (R01769, EC 1.17.3.2). Catalysed by xanthine dehydrogenase/oxidase: xdh.
* L-Glutamine <=> Carbamoyl phosphate. 2 ATP + L-Glutamine + HCO3- + H2O <=> 2 ADP + Orthophosphate + L-Glutamate + Carbamoyl phosphate (R00575, EC 6.3.5.5). Catalysed by carbamoyl-phosphate synthase / aspartate carbamoyltransferase / dihydroorotase: cad (306767326).
* Carbamoyl phosphate <=> N-Carbamoyl-L-aspartate. Carbamoyl phosphate + L-Aspartate <=> Orthophosphate + N-Carbamoyl-L-aspartate (R01397, EC 2.1.3.2). Catalysed by carbamoyl-phosphate synthase / aspartate carbamoyltransferase / dihydroorotase: cad.
* N-Carbamoyl-L-aspartate <=> (S)-Dihydroorotate. (S)-Dihydroorotate + H2O <=> N-Carbamoyl-L-aspartate (R01993, EC 3.5.2.3). Catalysed by carbamoyl-phosphate synthase / aspartate carbamoyltransferase / dihydroorotase: cad.
* Tn antigen <=> Thomsen-Friedenreich antigen. UDP-D-galactose + Tn antigen <=> UDP + Thomsen-Friedenreich antigen (R05908, EC 2.4.1.122). Catalysed by glycoprotein-N-acetylgalactosamine 3-beta-galactosyltransferase: c1galt1la (306754992), c1galt1lb (306756823).
* Urocanate <=> 4-Imidazolone-5-propanoate. 4-Imidazolone-5-propanoate <=> Urocanate + H2O (R02914, EC 4.2.1.49). Catalysed by urocanate hydratase: uroc1 (306757356).
* L-Threonine <=> 2-Oxobutanoate. L-Threonine <=> 2-Oxobutanoate + Ammonia (R00996, EC 4.3.1.19). Catalysed by threonine dehydratase: LOC306762120 (306762120).
* dTMP <=> dTDP. ATP + dTMP <=> ADP + dTDP (R02094, EC 2.7.4.9). Catalysed by dTMP kinase: dtymk (306759614).
* UDP-N-acetyl-alpha-D-glucosamine <=> N-Acetyl-D-mannosamine. UDP-N-acetyl-alpha-D-glucosamine + H2O <=> N-Acetyl-D-mannosamine + UDP (R00414, EC 3.2.1.183). Catalysed by bifunctional UDP-N-acetylglucosamine 2-epimerase / N-acetylmannosamine kinase: gne (306772227).
* N-Acetyl-D-mannosamine <=> N-Acetyl-D-mannosamine 6-phosphate. ATP + N-Acetyl-D-mannosamine <=> ADP + N-Acetyl-D-mannosamine 6-phosphate (R02705, EC 2.7.1.60). Catalysed by bifunctional UDP-N-acetylglucosamine 2-epimerase / N-acetylmannosamine kinase: gne.
* 4-Maleylacetoacetate <=> 4-Fumarylacetoacetate (R03181, EC 5.2.1.2). Catalysed by maleylacetoacetate isomerase: gstz1 (306772954).
* Propanoyl-CoA <=> Propenoyl-CoA. Propanoyl-CoA + Oxygen <=> Propenoyl-CoA + Hydrogen peroxide (R12356, EC 1.3.3.6). Catalysed by acyl-CoA oxidase: LOC306769469, LOC306769562, acox1.
* 3-Hydroxypropionyl-CoA <=> 3-Hydroxypropanoate. 3-Hydroxypropanoate + CoA <=> 3-Hydroxypropionyl-CoA + H2O (R03158, EC 3.1.2.4). Catalysed by 3-hydroxyisobutyryl-CoA hydrolase: hibch (306766424).
* (GalNAc)2 (GlcA)1 (LIdoA)1 (S)2 <=> (GalNAc)2 (GlcA)1 (S)2. G13042 + H2O <=> G12336 + L-Iduronic acid (R07822, EC 3.2.1.76). Catalysed by L-iduronidase: idua.
* L-Serine <=> Pyruvate. L-Serine <=> Pyruvate + Ammonia (R00220, EC 4.3.1.19). Catalysed by threonine dehydratase: LOC306762120.
* 3-Aminopropanal <=> beta-Alanine. 3-Aminopropanal + NAD+ + H2O <=> beta-Alanine + NADH + H+ (R00904, EC 1.2.1.3). Catalysed by aldehyde dehydrogenase family 9 member A1: aldh9a1b (306758341).
* IMP <=> N6-(1,2-Dicarboxyethyl)-AMP. GTP + IMP + L-Aspartate <=> GDP + Orthophosphate + N6-(1,2-Dicarboxyethyl)-AMP (R01135, EC 6.3.4.4). Catalysed by adenylosuccinate synthase: adssl (306761815), adss2 (306762541), adss1 (306772930).
* Xanthosine 5'-phosphate <=> GMP. ATP + Xanthosine 5'-phosphate + Ammonia <=> AMP + Diphosphate + GMP (R01230, EC 6.3.5.2). Catalysed by GMP synthase (glutamine-hydrolysing): gmps (306760485).
* Xanthosine 5'-phosphate <=> GMP. ATP + Xanthosine 5'-phosphate + L-Glutamine + H2O <=> AMP + Diphosphate + GMP + L-Glutamate (R01231, EC 6.3.5.2). Catalysed by GMP synthase (glutamine-hydrolysing): gmps.
* Glycerone <=> Glycerone phosphate. ATP + Glycerone <=> ADP + Glycerone phosphate (R01011, EC 2.7.1.29). Catalysed by triose/dihydroxyacetone kinase / FAD-AMP lyase (cyclizing): tkfc (306768848).
* N4-Acetylaminobutanal <=> 4-Acetamidobutanoate. N4-Acetylaminobutanal + NAD+ + H2O <=> 4-Acetamidobutanoate + NADH + H+ (R05050, EC 1.2.1.3). Catalysed by aldehyde dehydrogenase family 9 member A1: aldh9a1b.
* (Xyl)1 (Ser)1 <=> (Gal)1 (Xyl)1 (Ser)1. UDP-D-galactose + G00154 <=> UDP + G00155 (R05926, EC 2.4.1.133). Catalysed by xylosylprotein 4-beta-galactosyltransferase: b4galt7 (306762894).
* L-Noradrenaline <=> L-Adrenaline. S-Adenosyl-L-methionine + L-Noradrenaline <=> S-Adenosyl-L-homocysteine + L-Adrenaline (R02533, EC 2.1.1.28). Catalysed by phenylethanolamine N-methyltransferase: pnmt (306771893).
* [Protein]-S8-aminomethyldihydrolipoyllysine + Tetrahydrofolate <=> Dihydrolipoylprotein + 5,10-Methylenetetrahydrofolate + Ammonia (R04125, EC 2.1.2.10). Catalysed by glycine cleavage system T protein (aminomethyltransferase): amt.
* UDP-alpha-D-galactose <=> UDP-glucose. UDP-glucose <=> UDP-alpha-D-galactose (R00291, EC 5.1.3.2). Catalysed by UDP-glucose 4-epimerase: gale (306772783).
* Geranyl diphosphate <=> Dimethylallyl diphosphate + Isopentenyl diphosphate. Dimethylallyl diphosphate + Isopentenyl diphosphate <=> Diphosphate + Geranyl diphosphate (R01658, EC 2.5.1.1). Catalysed by geranylgeranyl diphosphate synthase, type III: ggps1 (306761999).
* trans,trans-Farnesyl diphosphate <=> Geranyl diphosphate + Isopentenyl diphosphate. Geranyl diphosphate + Isopentenyl diphosphate <=> Diphosphate + trans,trans-Farnesyl diphosphate (R02003, EC 2.5.1.10). Catalysed by geranylgeranyl diphosphate synthase, type III: ggps1.
* trans,trans-Farnesyl diphosphate + Isopentenyl diphosphate <=> Geranylgeranyl diphosphate. trans,trans-Farnesyl diphosphate + Isopentenyl diphosphate <=> Diphosphate + Geranylgeranyl diphosphate (R02061, EC 2.5.1.29). Catalysed by geranylgeranyl diphosphate synthase, type III: ggps1.
* C22963 <=> C22964. C22963 + H2O <=> C22964 + Unsaturated fatty acid (R13394, EC 3.1.1.-). Catalysed by post-GPI attachment to proteins factor 3: pgap3 (306771176).
* O-Phospho-L-serine <=> L-Serine. O-Phospho-L-serine + H2O <=> L-Serine + Orthophosphate (R00582, EC 3.1.3.3). Catalysed by phosphoserine phosphatase: psph (306760360).
* 1D-myo-Inositol 1,3,4-trisphosphate <=> 1D-myo-Inositol 1,3,4,6-tetrakisphosphate. ATP + 1D-myo-Inositol 1,3,4-trisphosphate <=> ADP + 1D-myo-Inositol 1,3,4,6-tetrakisphosphate (R03429, EC 2.7.1.159). Catalysed by inositol-1,3,4-trisphosphate 5/6-kinase / inositol-tetrakisphosphate 1-kinase: LOC306772892 (306772892).
* (Gal)2 (GlcA)1 (GlcNAc)1 (Xyl)1 (Ser)1 <=> (Gal)2 (GlcA)2 (GlcNAc)1 (Xyl)1 (Ser)1. UDP-D-glucuronate + G00162 <=> UDP + G00163 (R05935, EC 2.4.1.225). Catalysed by glucuronyl/N-acetylglucosaminyl transferase EXT2: ext2 (306757624).
* Isocitrate <=> Citrate. Citrate <=> Isocitrate (R01324, EC 4.2.1.3). Catalysed by aconitate hydratase: LOC306765408, aco1, aco2.
* Calcidiol <=> Calcitriol. Calcidiol + 2 Reduced adrenal ferredoxin + 2 H+ + Oxygen <=> Calcitriol + Oxidized adrenal ferredoxin + H2O (R03610, EC 1.14.15.18). Catalysed by calcidiol 1-monooxygenase (25-hydroxyvitamin D3 1alpha-hydroxylase): cyp27b1 (306757521).
* D-Mannose <=> D-Mannose 6-phosphate. ATP + D-Mannose <=> ADP + D-Mannose 6-phosphate (R01326, EC 2.7.1.1). Catalysed by hexokinase: hk1, LOC306761348, hk2, LOC306772194, LOC306774634.
* Glucosylceramide <=> Lactosylceramide. Glucosylceramide + UDP-alpha-D-galactose <=> Lactosylceramide + UDP (R03354, EC 2.4.1.274). Catalysed by beta-1,4-galactosyltransferase 6: b4galt6 (306759092); beta-1,4-galactosyltransferase 5: b4galt5 (306754615).
* Sphingosine <=> Sphingosine 1-phosphate. Sphingosine + ATP <=> Sphingosine 1-phosphate + ADP (R01926, EC 2.7.1.91). Catalysed by sphingosine kinase: LOC306765921 (306765921).
* D-Glucose 1-phosphate <=> D-Glucose 6-phosphate (R08639, EC 5.4.2.2). Catalysed by phosphoglucomutase: LOC306758717, pgm1.
* Hexadecanoic acid <=> Palmitoyl-CoA. ATP + Hexadecanoic acid + CoA <=> AMP + Palmitoyl-CoA + Diphosphate (R01280, EC 6.2.1.3). Catalysed by long-chain-fatty-acid---CoA ligase: acsl3b (306758855), acsl3a (306760115), acsl6 (306761812), LOC306763427 (306763427), acsl4a (306763470), acsl2 (306764083), acsl5 (306771953), acsl1a (306774450).
* (Glc)3 (GlcNAc)2 (Man)9 (PP-Dol)1 + Protein asparagine <=> Dolichyl diphosphate + (Glc)3 (GlcNAc)2 (Man)9 (Asn)1. Protein asparagine + G00008 <=> Dolichyl diphosphate + G00009 (R05976, EC 2.4.99.18). Catalysed by dolichyl-diphosphooligosaccharide---protein glycosyltransferase: LOC306755627 (306755627), stt3a (306761132), LOC306769731 (306769731); dolichyl-diphosphooligosaccharide---protein glycosyltransferase subunit 1 (ribophorin I): rpn1 (306757594); dolichyl-diphosphooligosaccharide---protein glycosyltransferase subunit 2 (ribophorin II): rpn2 (306757796); dolichyl-diphosphooligosaccharide---protein glycosyltransferase subunit DDOST/WBP1: ddost (306754987).
* Succinyl-CoA <=> Succinate. GTP + Succinate + CoA <=> GDP + Orthophosphate + Succinyl-CoA (R00432, EC 6.2.1.4). Catalysed by succinyl-CoA synthetase alpha subunit: suclg1 (306754337); succinyl-CoA synthetase beta subunit: suclg2 (306757555), sucla2 (306766208).
* Succinyl-CoA <=> Succinate. ITP + Succinate + CoA <=> IDP + Orthophosphate + Succinyl-CoA (R00727, EC 6.2.1.4). Catalysed by succinyl-CoA synthetase alpha subunit: suclg1; succinyl-CoA synthetase beta subunit: suclg2, sucla2.
* Malonyl-[acyl-carrier protein] + Hexadecanoyl-[acp] <=> 3-Oxostearoyl-[acp]. Hexadecanoyl-[acp] + Malonyl-[acyl-carrier protein] <=> 3-Oxostearoyl-[acp] + Acyl-carrier protein + CO2 (R07762, EC 2.3.1.179). Catalysed by 3-oxoacyl-[acyl-carrier-protein] synthase II: oxsm.
* Octanoyl-[acp] <=> Octanoic acid. Octanoyl-[acp] + H2O <=> Acyl-carrier protein + Octanoic acid (R08157, EC 3.1.2.21). Catalysed by medium-chain acyl-[acyl-carrier-protein] hydrolase: olah.
* Decanoyl-[acp] <=> Decanoic acid. Decanoyl-[acp] + H2O <=> Acyl-carrier protein + Decanoic acid (R08158, EC 3.1.2.21). Catalysed by medium-chain acyl-[acyl-carrier-protein] hydrolase: olah.
* Tetradecanoyl-[acp] <=> Tetradecanoic acid. Tetradecanoyl-[acp] + H2O <=> Acyl-carrier protein + Tetradecanoic acid (R08159, EC 3.1.2.14). Catalysed by fatty acid synthase, animal type: fasn.
* Hexadecanoyl-[acp] <=> Hexadecanoic acid. Hexadecanoyl-[acp] + H2O <=> Acyl-carrier protein + Hexadecanoic acid (R01706, EC 2.3.1.85). Catalysed by fatty acid synthase, animal type: fasn.
* Hexadecanoic acid <=> Palmitoyl-CoA. Palmitoyl-CoA + H2O <=> CoA + Hexadecanoic acid (R01274, EC 3.1.2.2, 3.1.2.22). Catalysed by palmitoyl-protein thioesterase: ppt2b (306769743), ppt1 (306770339); acyl-coenzyme A thioesterase 7: acot7 (306754449).
* Retinal <=> Retinoate. Retinal + NAD+ + H2O <=> Retinoate + NADH + H+ (R02123, EC 1.2.1.36). Catalysed by retinal dehydrogenase: aldh1a3 (306758025), LOC306764061 (306764061), aldh1a2 (306765798).
* Retinoate <=> all-trans-4-Hydroxyretinoic acid. Retinoate + [Reduced NADPH---hemoprotein reductase] + Oxygen <=> all-trans-4-Hydroxyretinoic acid + [Oxidized NADPH---hemoprotein reductase] + H2O (R08392, EC 1.14.14.-). Catalysed by cytochrome P450 family 26 subfamily B: cyp26b1 (306768889); cytochrome P450 family 26 subfamily C: cyp26c1 (306761986).
* Retinal <=> Retinoate. Retinal + Oxygen + H2O <=> Retinoate + Hydrogen peroxide (R02125, EC 1.2.3.1). Catalysed by aldehyde oxidase: aox6 (306773927).
* Links Retinyl ester and 11-cis-Retinol. Retinyl ester + H2O <=> 11-cis-Retinol + Fatty acid (R08388, EC 3.1.1.64). Catalysed by retinoid isomerohydrolase / lutein isomerase: LOC306759140 (306759140), LOC306774274 (306774274).
* Pantetheine 4'-phosphate <=> Dephospho-CoA. Dephospho-CoA + H2O <=> Pantetheine 4'-phosphate + AMP (R03036, EC 3.6.1.9). Catalysed by ectonucleotide pyrophosphatase/phosphodiesterase family member 1/3: LOC306769827 (306769827).
* Acetoacetyl-CoA <=> Acetoacetate. Succinyl-CoA + Acetoacetate <=> Succinate + Acetoacetyl-CoA (R00410, EC 2.8.3.5). Catalysed by 3-oxoacid CoA-transferase: oxct1a (306764220).
* Carnosine <=> beta-Alanyl-N(pi)-methyl-L-histidine. S-Adenosyl-L-methionine + Carnosine <=> S-Adenosyl-L-homocysteine + beta-Alanyl-N(pi)-methyl-L-histidine (R02144, EC 2.1.1.22). Catalysed by carnosine N-methyltransferase: carnmt1 (306764417).
* Propanoyl-CoA <=> 2-Methylacetoacetyl-CoA. Propanoyl-CoA + Acetyl-CoA <=> CoA + 2-Methylacetoacetyl-CoA (R00927, EC 2.3.1.16). Catalysed by acetyl-CoA acyltransferase 2: acaa2.
